Cardiolipin Biosynthesis CL(i-12:0/a-17:0/18:2(9Z,11Z)/i-19:0)[rac] (SMP0419609)

Organism: Mus musculus
Category: Metabolite Pathway / Metabolic

Summary:
Cardiolipin (CL) is an important component of the inner mitochondrial membrane where it constitutes about 20% of the total lipid composition. It is essential for the optimal function of numerous enzymes that are involved in mitochondrial energy metabolism (Wikipedia). Cardiolipin biosynthesis occurs mainly in the mitochondria, but there also exists an alternative synthesis route for CDP-diacylglycerol that takes place in the endoplasmic reticulum. This second route may supplement this pathway. All membrane-localized enzymes are coloured dark green in the image. First, dihydroxyacetone phosphate (or glycerone phosphate) from glycolysis is used by the cytosolic enzyme glycerol-3-phosphate dehydrogenase [NAD(+)] to synthesize sn-glycerol 3-phosphate. Second, the mitochondrial outer membrane enzyme glycerol-3-phosphate acyltransferase esterifies an acyl-group to the sn-1 position of sn-glycerol 3-phosphate to form 1-acyl-sn-glycerol 3-phosphate (lysophosphatidic acid or LPA). Third, the enzyme 1-acyl-sn-glycerol-3-phosphate acyltransferase converts LPA into phosphatidic acid (PA or 1,2-diacyl-sn-glycerol 3-phosphate) by esterifying an acyl-group to the sn-2 position of the glycerol backbone. PA is then transferred to the inner mitochondrial membrane to continue cardiolipin synthesis. Fourth, magnesium-dependent phosphatidate cytidylyltransferase catalyzes the conversion of PA into CDP-diacylglycerol. Fifth, CDP-diacylglycerol--glycerol-3-phosphate 3-phosphatidyltransferase synthesizes phosphatidylglycerophosphate (PGP). Sixth, phosphatidylglycerophosphatase and protein-tyrosine phosphatase dephosphorylates PGP to form phosphatidylglycerol (PG). Last, cardiolipin synthase catalyzes the synthesis of cardiolipin by transferring a phosphatidyl group from a second CDP-diacylglycerol to PG. It requires a divalent metal cation cofactor.

Proteins:
Glycerol-3-phosphate dehydrogenase [NAD(+)], cytoplasmic (Gpd1, P13707); Glycerol-3-phosphate dehydrogenase [NAD(+)], cytoplasmic (Gpd1, Q5DTS5); 1-Acyl-sn-glycerol-3-phosphate acyltransferase epsilon (Agpat5, Q9D1E8); 1-acyl-sn-glycerol-3-phosphate acyltransferase epsilon (Agpat5, Q8CGN6); Phosphatidate cytidylyltransferase 2 (Cds2, Q99L43); Phosphatidate cytidylyltransferase 2 (Cds2, Q6NSU1); CDP-diacylglycerol--glycerol-3-phosphate 3-phosphatidyltransferase, mitochondrial (Pgs1, Q8BHF7); CDP-diacylglycerol--glycerol-3-phosphate 3-phosphatidyltransferase, mitochondrial (Pgs1, Q8R4R7); Phosphatidylglycerophosphatase and protein-tyrosine phosphatase 1 (Ptpmt1, Q66GT5); Phosphatidylglycerophosphatase and protein-tyrosine phosphatase 1 (Ptpmt1, Q9D622); Glycerol-3-phosphate acyltransferase; Cardiolipin synthase

Genes in the diagram:
Gpam, Crls1

Metabolites:
Anteisoheptadecanoyl-CoA; CDP-DG(18:2(9Z,11Z)/i-19:0); CDP-DG(i-12:0/a-17:0); Coenzyme A; Cytidine monophosphate; Cytidine triphosphate; Dihydroxyacetone phosphate; Glycerol 3-phosphate; Hydrogen Ion; Isododecanoyl-CoA; LysoPA(i-12:0/0:0); NAD; NADH; PA(i-12:0/a-17:0); PG(16:0/16:0); PGP(i-12:0/a-17:0); Phosphate; Pyrophosphate; Water

Reactions among these elements:
1. Dihydroxyacetone phosphate + NADH => Glycerol 3-phosphate + NAD; catalysed by Glycerol-3-phosphate dehydrogenase [NAD(+)], cytoplasmic (Gpd1)
2. Isododecanoyl-CoA + Glycerol 3-phosphate => Coenzyme A + LysoPA(i-12:0/0:0); catalysed by Glycerol-3-phosphate acyltransferase
3. LysoPA(i-12:0/0:0) + Anteisoheptadecanoyl-CoA => PA(i-12:0/a-17:0) + Coenzyme A; catalysed by 1-Acyl-sn-glycerol-3-phosphate acyltransferase epsilon
4. Cytidine triphosphate + PA(i-12:0/a-17:0) => Pyrophosphate + CDP-DG(i-12:0/a-17:0); catalysed by Phosphatidate cytidylyltransferase 2
5. CDP-DG(i-12:0/a-17:0) + Glycerol 3-phosphate => PGP(i-12:0/a-17:0) + Cytidine monophosphate; catalysed by CDP-diacylglycerol--glycerol-3-phosphate 3-phosphatidyltransferase, mitochondrial

References:
PMID 3027100, PMID 3755721, PMID 3015943, PMID 1721057, PMID 16682971, PMID 16141072